O-Glycan biosynthesis in an organism or community that the file does not name
Subsystem of universe_draft (cdanielmachado/carveme), a genome-scale metabolic model of an organism or community that the file does not name. It holds 37 reactions.
The model file names no subsystems; reactions are grouped by the subsystem or pathway that their identifiers have in BiGG, VMH, KEGG or MetaCyc, so a group may be only a fragment of its pathway.

reaction | equation | compartment | EC | gene rule | PMID
A4GALT: UDP-galactose:hydroxyproline 1,4-alpha-D-galactosyltransferase | UDPgalactose + Trans 4 Hydroxy L proline ⇌ UDP + Hyp(4-a1)Gal | golgi apparatus | - | - | -
B4ARAT: UDP-arabinose:hydroxyproline 1,4-beta-L-arabinosyltransferase | Trans 4 Hydroxy L proline + UDP-L-arabinose ⇌ UDP + Hyp(4-b1)Ara | golgi apparatus | - | - | -
A2GALT1: UDP-galactose:O-glycan 1,2-alpha-D-galactosyltransferase (4hproaragal) | UDPgalactose + Hyp(4-b1)Ara ⇌ UDP + Hyp(4-b1)Ara(2-a1)Gal | golgi apparatus | - | - | -
B2ARAT1: UDP-arabinose:O-glycan 1,2-beta-L-arabinosyltransferase (4hproaraara) | Hyp(4-b1)Ara + UDP-L-arabinose ⇌ UDP + Hyp(4-b1)Ara(2-b1)Ara | golgi apparatus | - | - | -
A2GALT2: UDP-galactose:O-glycan 1,2-alpha-D-galactosyltransferase (4hproaraaragal) | UDPgalactose + Hyp(4-b1)Ara(2-b1)Ara ⇌ UDP + Hyp(4-b1)Ara(2-b1)Ara(2-a1)Gal | golgi apparatus | - | - | -
A3GALT1: UDP-galactose:O-glycan 1,3-alpha-D-galactosyltransferase (4hproara(aragal)gal) | UDPgalactose + Hyp(4-b1)Ara(2-b1)Ara(2-a1)Gal ⇌ UDP + Hyp(4-b1)Ara[(2-b1)Ara(2-a1)Gal](3-a1)Gal | golgi apparatus | - | - | -
A2GALT3: UDP-galactose:O-glycan 1,2-alpha-D-galactosyltransferase (4hproara(aragal)gal) | UDPgalactose + Hyp(4-b1)Ara[(2-b1)Ara](3-a1)Gal ⇌ UDP + Hyp(4-b1)Ara[(2-b1)Ara(2-a1)Gal](3-a1)Gal | golgi apparatus | - | - | -
B2ARAT2: UDP-arabinose:O-glycan 1,2-beta-L-arabinosyltransferase (4hproara(aragalara)gal) | Hyp(4-b1)Ara[(2-b1)Ara(2-a1)Gal](3-a1)Gal + UDP-L-arabinose ⇌ UDP + Hyp(4-b1)Ara[(2-b1)Ara(2-a1)Gal(2-b1)Ara](3-a1)Gal | golgi apparatus | - | - | -
A3GALT2: UDP-galactose:O-glycan 1,3-alpha-D-galactosyltransferase (4hproara(aragalara)gal) | UDPgalactose + Hyp(4-b1)Ara(2-b1)Ara(2-a1)Gal(5-b1)Ara ⇌ UDP + Hyp(4-b1)Ara[(2-b1)Ara(2-a1)Gal(2-b1)Ara](3-a1)Gal | golgi apparatus | - | - | -
B2ARAT5: UDP-arabinose:O-glycan 1,2-beta-L-arabinosyltransferase (4hproara(aragal)galara) | Hyp(4-b1)Ara[(2-b1)Ara(2-a1)Gal](3-a1)Gal + UDP-L-arabinose ⇌ UDP + Hyp(4-b1)Ara[(2-b1)Ara(2-a1)Gal](3-a1)Gal(2-b1)Ara | golgi apparatus | - | - | -
A2GALT6: UDP-galactose:O-glycan 1,2-alpha-D-galactosyltransferase (4hproara(aragal)galara) | UDPgalactose + Hyp(4-b1)Ara[(2-b1)Ara](3-a1)Gal(2-b1)Ara ⇌ UDP + Hyp(4-b1)Ara[(2-b1)Ara(2-a1)Gal](3-a1)Gal(2-b1)Ara | golgi apparatus | - | - | -
A3GALT3: UDP-galactose:O-glycan 1,3-alpha-D-galactosyltransferase (4hproaraara(gal)gal) | UDPgalactose + Hyp(4-b1)Ara(2-b1)Ara(2-a1)Gal ⇌ UDP + Hyp(4-b1)Ara(2-b1)Ara[(2-a1)Gal](3-a1)Gal | golgi apparatus | - | - | -
G6MT1: S-Adenosyl-L-methionine:O-galactoglycan 6-methyltransferase (4hproaraara(gal)megal) | Hyp(4-b1)Ara(2-b1)Ara[(2-a1)Gal](3-a1)Gal + S-Adenosyl-L-methionine ⇌ H+ + Hyp(4-b1)Ara(2-b1)Ara[(2-a1)Gal](3-a1)MeGal + S-Adenosyl-L-homocysteine | golgi apparatus | - | - | -
A3MT: S-Adenosyl-L-methionine:O-arabinoglycan 3-methyltransferase (4hproaraaragalmeara) | Hyp(4-b1)Ara(2-b1)Ara(2-a1)Gal(5-b1)Ara + S-Adenosyl-L-methionine ⇌ H+ + Hyp(4-b1)Ara(2-b1)Ara(2-a1)Gal(5-b1)MeAra + S-Adenosyl-L-homocysteine | golgi apparatus | - | - | -
G6MT2: S-Adenosyl-L-methionine:O-galactoglycan 6-methyltransferase (4hproaraaramegal) | Hyp(4-b1)Ara(2-b1)Ara(2-a1)Gal + S-Adenosyl-L-methionine ⇌ H+ + Hyp(4-b1)Ara(2-b1)Ara(2-a1)MeGal + S-Adenosyl-L-homocysteine | golgi apparatus | - | - | -
B5ARAT: UDP-arabinose:O-glycan 1,5-beta-L-arabinosyltransferase (4hproaraaragalara) | Hyp(4-b1)Ara(2-b1)Ara(2-a1)Gal + UDP-L-arabinose ⇌ UDP + Hyp(4-b1)Ara(2-b1)Ara(2-a1)Gal(5-b1)Ara | golgi apparatus | - | - | -
A3GALT4: UDP-galactose:O-glycan 1,3-alpha-D-galactosyltransferase (4hproara(ara)gal) | UDPgalactose + Hyp(4-b1)Ara(2-b1)Ara ⇌ UDP + Hyp(4-b1)Ara[(2-b1)Ara](3-a1)Gal | golgi apparatus | - | - | -
B2ARAT3: UDP-arabinose:O-glycan 1,2-beta-L-arabinosyltransferase (4hproara(ara)galara) | Hyp(4-b1)Ara[(2-b1)Ara](3-a1)Gal + UDP-L-arabinose ⇌ UDP + Hyp(4-b1)Ara[(2-b1)Ara](3-a1)Gal(2-b1)Ara | golgi apparatus | - | - | -
A2GALT4: UDP-galactose:O-glycan 1,2-alpha-D-galactosyltransferase (4hproara(ara)galaragal) | UDPgalactose + Hyp(4-b1)Ara[(2-b1)Ara](3-a1)Gal(2-b1)Ara ⇌ UDP + Hyp(4-b1)Ara[(2-b1)Ara](3-a1)Gal(2-b1)Ara(2-a1)Gal | golgi apparatus | - | - | -
B2ARAT4: UDP-arabinose:O-glycan 1,2-beta-L-arabinosyltransferase (4hproaraaraara) | Hyp(4-b1)Ara(2-b1)Ara + UDP-L-arabinose ⇌ UDP + Hyp(4-b1)Ara(2-b1)Ara(2-b1)Ara | golgi apparatus | - | - | -
A2GALT5: UDP-galactose:O-glycan 1,2-alpha-D-galactosyltransferase (4hproaraaraaragal) | UDPgalactose + Hyp(4-b1)Ara(2-b1)Ara(2-b1)Ara ⇌ UDP + Hyp(4-b1)Ara(2-b1)Ara(2-b1)Ara(2-a1)Gal | golgi apparatus | - | - | -
A3GALT5: UDP-galactose:O-glycan 1,3-alpha-D-galactosyltransferase (4hproaraara(ara)gal) | UDPgalactose + Hyp(4-b1)Ara(2-b1)Ara(2-b1)Ara ⇌ UDP + Hyp(4-b1)Ara(2-b1)Ara[(2-b1)Ara](3-a1)Gal | golgi apparatus | - | - | -
GALNTg: GalNAc transferase, Golgi apparatus | Ser FSLASH Thr g + UDP-N-acetyl-D-galactosamine ⇌ H+ + Tn antigen g + UDP | golgi apparatus | - | - | -
CORE3GTg: Core 3 beta-GlcNAc-transferase, Golgi apparatus | Tn antigen g + UDP-N-acetyl-D-glucosamine ⇌ H+ + Core3 g + UDP | golgi apparatus | 2.4.1.147 | - | -
CORE4GTg: Core 4 beta6-GalNAc-transferase, Golgi apparatus | Core3 g + UDP-N-acetyl-D-glucosamine ⇌ H+ + Core4 g + UDP | golgi apparatus | 2.4.1.148 | - | -
CORE5GTg: Core 5 alpha-GalNAc-transferase, Golgi apparatus | Tn antigen g + UDP-N-acetyl-D-galactosamine ⇌ H+ + Core5 g + UDP | golgi apparatus | - | - | -
CORE6GTg: Core 6 beta-GlcNAc-transferase A, Golgi apparatus | Tn antigen g + UDP-N-acetyl-D-glucosamine ⇌ H+ + Core6 g + UDP | golgi apparatus | - | - | -
N4Tg: N-acetylgalactosamine 4-beta-galactosyltransferase, Golgi apparatus | UDPgalactose + Core6 g ⇌ H+ + F1a g + UDP | golgi apparatus | - | - | -
CORE7GTg: Core 7 alpha-GalNAc-transferase, Golgi apparatus | Tn antigen g + UDP-N-acetyl-D-galactosamine ⇌ H+ + Core7 g + UDP | golgi apparatus | - | - | -
CORE8GTg: N-acetylgalactosamine 3-alpha-galactosyltransferase, Golgi apparatus | UDPgalactose + Tn antigen g ⇌ H+ + Core8 g + UDP | golgi apparatus | - | - | -
N3Tg: N-acetylgalactosamine 3-beta-galactosyltransferase, Golgi apparatus | UDPgalactose + Tn antigen g ⇌ H+ + T antigen g + UDP | golgi apparatus | 2.4.1.122 | - | -
A4GNT1g: Alpha 1,4-N-acetylglucosaminyltransferase, Golgi apparatus | T antigen g + UDP-N-acetyl-D-glucosamine ⇌ H+ + Gncore1 g + UDP | golgi apparatus | - | - | -
CORE2GTg: Core 2 acetylglucosaminyltransferase, Golgi apparatus | T antigen g + UDP-N-acetyl-D-glucosamine ⇌ H+ + Core2 g + UDP | golgi apparatus | 2.4.1.102 | - | -
A4GNT2g: Alpha 1,4-N-acetylglucosaminyltransferase, Golgi apparatus | Core2 g + UDP-N-acetyl-D-glucosamine ⇌ H+ + Gncore2 g + UDP | golgi apparatus | - | - | -
S23Tg: Beta-galactoside alpha-2,3-sialyltransferase (T antigen) | T antigen g + CMP-N-acetylneuraminate ⇌ H+ + CMP + ST antigen g | golgi apparatus | - | - | -
NS26T2g: Alpha-N-acetylgalactosaminide alpha-2,6-sialyltransferase | CMP-N-acetylneuraminate + ST antigen g ⇌ H+ + CMP + DsT antigen g | golgi apparatus | - | - | -
NS26Tg: Alpha-N-acetylgalactosaminide alpha-2,6-sialyltransferase | Tn antigen g + CMP-N-acetylneuraminate ⇌ H+ + CMP + STn antigen g | golgi apparatus | 2.4.99.3 | - | -